796 (emmaatlls/git_repository_emma): Oxidative Phosphorylation
Organism: an organism or community that the file does not name
26 reactions and 41 genes.
The model file names no subsystems; reactions are grouped by the subsystem or pathway that their identifiers have in BiGG, VMH, KEGG or MetaCyc, so a group may be only a fragment of its pathway.

1. ATP synthase (four protons for one ATP) (periplasm), EC 3.6.3.14
   ADP [cytosol] + 4 H+ [periplasm] + Phosphate [cytosol] <=> ATP [cytosol] + H2O [cytosol] + 3 H+ [cytosol]
   Genes: CPMLCC_03819 or CPMLCC_03821

2. Cytochrome oxidase bd (ubiquinol-8: 2 protons)
   2 H+ [cytosol] + 0.5 O2 [cytosol] + Ubiquinol-8 [cytosol] => H2O [cytosol] + 2 H+ [extracellular space] + Ubiquinone-8 [cytosol]
   Genes: CPMLCC_00040 or (CPMLCC_04300 and CPMLCC_04301)

3. Cytochrome oxidase bd (ubiquinol-8: 2 protons) (periplasm)
   2 H+ [cytosol] + 0.5 O2 [cytosol] + Ubiquinol-8 [cytosol] => H2O [cytosol] + 2 H+ [periplasm] + Ubiquinone-8 [cytosol]
   Genes: CPMLCC_04301 or (CPMLCC_04300 and CPMLCC_04301) or (CPMLCC_04300 and CPMLCC_04301 and CPMLCC_04302)

4. Glucose dehydrogenase (ubiquinone-8 as acceptor) (periplasm)
   D-Glucose [periplasm] + H2O [periplasm] + Ubiquinone-8 [cytosol] => D-Gluconate [periplasm] + H+ [periplasm] + Ubiquinol-8 [cytosol]
   Genes: CPMLCC_00524 or CPMLCC_01490

5. L-Lactate dehydrogenase (ubiquinone), EC 1.1.2.3
   L-Lactate + Ubiquinone-8 => Pyruvate + Ubiquinol-8  (cytosol)
   Genes: CPMLCC_01686

6. NADH dehydrogenase (ubiquinone-8 )
   H+ + NADH + Ubiquinone-8 => NAD+ + Ubiquinol-8  (cytosol)
   Genes: CPMLCC_00404 or CPMLCC_01051 or CPMLCC_01276 or CPMLCC_01349 or CPMLCC_03173

7. NADH dehydrogenase (demethylmenaquinone-8 & 0 protons)
   2-Demethylmenaquinone 8 + H+ + NADH => 2-Demethylmenaquinol 8 + NAD+  (cytosol)
   Genes: CPMLCC_00404 or CPMLCC_01051 or CPMLCC_01276 or CPMLCC_01357 or CPMLCC_03173

8. NADPH Quinone Reductase (Ubiquinone-8)
   H+ + NADPH + Ubiquinone-8 => NADP+ + Ubiquinol-8  (cytosol)
   Genes: CPMLCC_01574 or CPMLCC_03494

9. NAD transhydrogenase, EC 1.6.1.1, 1.6.1.2, 1.6.1.3
   NAD+ + NADPH => NADH + NADP+  (cytosol)
   Genes: CPMLCC_02758 and CPMLCC_02760

10. Polyphosphate kinase
   ATP + Phosphate => ADP + Diphosphate  (cytosol)
   Genes: CPMLCC_01399 or CPMLCC_03855

11. Polyphosphate kinase
   ATP + Diphosphate => ADP + Inorganic triphosphate  (cytosol)
   Genes: CPMLCC_01399 or CPMLCC_03855

12. Quinol monooxygenase (Ubiquinol-8)
   2 O2 + Ubiquinol-8 => 2 H+ + 2 Superoxide anion + Ubiquinone-8  (cytosol)

13. Succinate dehyrdogenase
   FADH2 + Ubiquinone-8 => FAD + Ubiquinol-8  (cytosol)
   Genes: CPMLCC_00674 and CPMLCC_04240 and CPMLCC_04241

14. Succinate dehydrogenase (irreversible)
   Ubiquinone-8 + Succinate => Fumarate + Ubiquinol-8  (cytosol)
   Genes: CPMLCC_03774

15. NAD(P) transhydrogenase (periplasm), EC 1.6.1.1
   2 H+ [periplasm] + NADH [cytosol] + NADP+ [cytosol] => 2 H+ [cytosol] + NAD+ [cytosol] + NADPH [cytosol]
   Genes: CPMLCC_02758 and CPMLCC_02760

16. Thioredoxin reductase (NADPH), EC 1.6.4.5, 1.8.1.9
   H+ + NADPH + Oxidized thioredoxin => NADP+ + Reduced thioredoxin  (cytosol)
   Genes: CPMLCC_00068 or CPMLCC_00428 or CPMLCC_01494 or CPMLCC_03309 or CPMLCC_04527 or CPMLCC_04542 or (CPMLCC_00068 and CPMLCC_04542) or (CPMLCC_03701 and CPMLCC_04542)

17. Ubiquinol   cytochrome c reductase
   2 Ferricytochrome c C42H52FeN8O6S2 [cytosol] + 2 H+ [cytosol] + Ubiquinol-8 [cytosol] => 2 Ferrocytochrome c C42H53FeN8O6S2 [cytosol] + 2 H+ [periplasm] + Ubiquinone-8 [cytosol]
   Genes: CPMLCC_02846

18. CYO1b
   2 Ferrocytochrome c C42H53FeN8O6S2 + 0.5 O2 => 2 Ferricytochrome c C42H52FeN8O6S2 + H2O  (cytosol)
   Genes: CPMLCC_01451

19. Cytochrome c oxidase aa3  2 protons1 electron    periplasm
   2 Ferrocytochrome c C42H53FeN8O6S2 [cytosol] + 2 H+ [cytosol] + 0.5 O2 [cytosol] => 2 Ferricytochrome c C42H52FeN8O6S2 [cytosol] + H2O [cytosol] + 2 H+ [periplasm]
   Genes: CPMLCC_03867

20. Cytochrome c oxidase bb3  05 protons1 electron    periplasm
   2 Ferrocytochrome c C42H53FeN8O6S2 [cytosol] + H+ [cytosol] + 0.5 O2 [cytosol] => 2 Ferricytochrome c C42H52FeN8O6S2 [cytosol] + H2O [cytosol] + H+ [periplasm]
   Genes: CPMLCC_01449

21. Cytochrome oxidase bd (menaquinol-8: 2 protons) (periplasm)
   2 H+ [cytosol] + Menaquinol 8 [cytosol] + 0.5 O2 [cytosol] => H2O [cytosol] + 2 H+ [periplasm] + Menaquinone 8 [cytosol]
   Genes: CPMLCC_04301 or (CPMLCC_04298 and CPMLCC_04299) or (CPMLCC_04300 and CPMLCC_04301)

22. L-Lactate dehydrogenase (menaquinone), EC 1.1.2.3
   L-Lactate + Menaquinone 8 => Menaquinol 8 + Pyruvate  (cytosol)
   Genes: CPMLCC_01686

23. Nitrate reductase (Menaquinol-8)
   2 H+ [cytosol] + Menaquinol 8 [cytosol] + Nitrate [cytosol] => H2O [cytosol] + 2 H+ [extracellular space] + Menaquinone 8 [cytosol] + Nitrite [cytosol]
   Genes: CPMLCC_00999

24. NADH dehydrogenase (menaquinone-8 & 0 protons)
   H+ + Menaquinone 8 + NADH => Menaquinol 8 + NAD+  (cytosol)
   Genes: CPMLCC_00404 or CPMLCC_01051 or CPMLCC_01276 or CPMLCC_01357 or CPMLCC_03173

25. NADPH Quinone Reductase (Menaquinone-8)
   H+ + Menaquinone 8 + NADPH => Menaquinol 8 + NADP+  (cytosol)
   Genes: CPMLCC_01051

26. Nitrite Reductase (NADH), EC 1.7.1.15, 1.7.1.4
   5 H+ + 3 NADH + Nitrite => 2 H2O + 3 NAD+ + Ammonium  (cytosol)
   Genes: CPMLCC_00997 and CPMLCC_00998